One subsystem of Path2Models BMID000000141019, a genome-scale metabolic model of Segniliparus rotundus (strain ATCC BAA-972 / CDC 1076 / CIP 108378 / DSM 44985 / JCM 13578): 7 reactions and 10 genes.
The model assigns no subsystems; reactions are grouped by the KEGG pathway of their KEGG reaction, so a group may be only a fragment of its pathway. Arrows are two-way because the pipeline did not curate directions.

1. R05415, EC 1.13.11.-, 1.13.11.39
   H(+) + 2-Hydroxy-6-oxo-(2'-aminophenyl)-hexa-2,4-dienoate <=> 2'-aminobiphenyl-2,3-diol + dioxygen  (intracellular)
   Genes: MetaCyc_GHEU_2463_MONOMER

2. 9H-carbazole,NADPH:oxygen oxidoreductase (2,3-hydroxylating), EC 1.14.12.22
   H(+) + 9H-carbazole + dioxygen + NADPH <=> 2'-aminobiphenyl-2,3-diol + NADP(+)  (intracellular)
   Genes: MetaCyc_GHEU_1801_MONOMER

3. salicylate,NADH:oxygen oxidoreductase (1-hydroxylating, decarboxylating), EC 1.14.13.1
   2 H(+) + NADH(2-) + salicylate + dioxygen <=> CO(2) + catechol + H2O + NAD(+)  (intracellular)
   Genes: Srot_0537

4. acetaldehyde:NAD+ oxidoreductase (CoA-acetylating), EC 1.2.1.10
   H(+) + NADH(2-) + acetyl-CoA(4-) <=> CoA + acetaldehyde + NAD(+)  (intracellular)
   Genes: MetaCyc_GHEU_328_MONOMER or MetaCyc_GHEU_1510_MONOMER or MetaCyc_GHEU_1928_MONOMER or MetaCyc_GHEU_1974_MONOMER or MetaCyc_GHEU_2056_MONOMER

5. Biphenyl-2,3-diol:oxygen 1,2-oxidoreductase (decyclizing), EC 1.13.11.39
   H(+) + 2,6-Dioxo-6-phenylhexa-3-enoate <=> biphenyl-2,3-diol + dioxygen  (intracellular)
   Genes: MetaCyc_GHEU_2463_MONOMER

6. 2-hydroxy-6-oxo-(2'-aminophenyl)-hexa-2,4-dienoate benzoylhydrolase, EC 3.7.1.-, 3.7.1.13
   H2O + 2-Hydroxy-6-oxo-(2'-aminophenyl)-hexa-2,4-dienoate <=> H(+) + anthranilate + 2-Hydroxy-2,4-pentadienoate  (intracellular)
   Genes: MetaCyc_GHEU_2218_MONOMER

7. R03966, EC 5.3.2.-, 5.3.2.6
   (3E)-2-oxohex-3-enedioate <=> (3E)-2-oxohex-3-enedioate  (intracellular)
   Genes: Srot_2215

Subsystem: Dioxin degradation